Vitamin B6 metabolism in Barnesiella intestinihominis YIT 11860
Subsystem of AGORA 1.03 Barnesiella intestinihominis YIT 11860, a genome-scale metabolic model of Barnesiella intestinihominis YIT 11860. It holds 7 reactions and 6 genes.

1. Erythrose 4-phosphate dehydrogenase (E4PD), EC 1.2.1.72
   D-Erythrose 4-phosphate + H2O + NAD+ <=> 4-Phospho-D-erythronate + 2 H+ + NADH  (cytosol)
   Genes: g.27473.CDS.2949

2. Erythronate 4-phosphate (4per) dehydrogenase (PERD), EC 1.1.1.290
   4-Phospho-D-erythronate + NAD+ <=> H+ + NADH + 2-Oxo-3-hydroxy-4-phosphobutanoate  (cytosol)
   Genes: g.27473.CDS.2715

3. O-Phospho-4-hydroxy-L-threonine:2-oxoglutarate aminotransferase (OHPBAT), EC 2.6.1.52
   L-glutamate(1-) + 2-Oxo-3-hydroxy-4-phosphobutanoate <=> 2-Oxoglutarate + O-Phospho-4-hydroxy-L-threonine  (cytosol)
   Genes: g.27473.CDS.501

4. 4-Hydroxy-L-threonine synthase (4HTHRS), EC 4.2.3, 4.2.3.1
   H2O + O-Phospho-4-hydroxy-L-threonine => 4-Hydroxy-L-threonine + phosphate  (cytosol)
   Genes: g.27473.CDS.310

5. NAD-dependent threonine 4-phosphate dehydrogenase (PHTHRDH)
   NAD+ + O-Phospho-4-hydroxy-L-threonine <=> 2-Amino-3-oxo-4-phosphonooxybutyrate + H+ + NADH  (cytosol)
   Genes: g.27473.CDS.111

6. pyridoxine 5-phosphate synthase (PDX5PSYN)
   3-Amino-2-oxopropyl phosphate + 1-deoxy-D-xylulose 5-phosphate => 2 H2O + H+ + Pyridoxine 5-phosphate + phosphate  (cytosol)
   Genes: g.27473.CDS.2823

7. Pyridoxine biosynthesis glutamine amidotransferase (PLPS)
   Glyceraldehyde 3-phosphate + L-glutamine + D-ribulose 5-phosphate(2-) => L-glutamate(1-) + 3 H2O + H+ + phosphate + Pyridoxal 5-phosphate  (cytosol)

Genes: g.27473.CDS.310, g.27473.CDS.2949, g.27473.CDS.501, g.27473.CDS.2823, g.27473.CDS.2715, g.27473.CDS.111